# Cardiolipin Biosynthesis CL(a-13:0/i-24:0/a-17:0/i-12:0) (SMP0048860, PW049768)

Organism: Homo sapiens
Category: Disease

## Description
Cardiolipin (CL) is an important component of the inner mitochondrial membrane where it constitutes about 20% of the total lipid composition. It is essential for the optimal function of numerous enzymes that are involved in mitochondrial energy metabolism. (Wikipedia) Cardiolipin biosynthesis occurs mainly in the mitochondria, but there also exists an alternative synthesis route for CDP-diacylglycerol that takes place in the endoplasmic reticulum. This second route may supplement this pathway. All membrane-localized enzymes are coloured dark green in the image. First, dihydroxyacetone phosphate (or glycerone phosphate) from glycolysis is used by the cytosolic enzyme glycerol-3-phosphate dehydrogenase [NAD(+)] to synthesize sn-glycerol 3-phosphate. Second, the mitochondrial outer membrane enzyme glycerol-3-phosphate acyltransferase esterifies an acyl-group to the sn-1 position of sn-glycerol 3-phosphate to form 1-acyl-sn-glycerol 3-phosphate (lysophosphatidic acid or LPA). Third, the enzyme 1-acyl-sn-glycerol-3-phosphate acyltransferase converts LPA into phosphatidic acid (PA or 1,2-diacyl-sn-glycerol 3-phosphate) by esterifying an acyl-group to the sn-2 position of the glycerol backbone. PA is then transferred to the inner mitochondrial membrane to continue cardiolipin synthesis. Fourth, magnesium-dependent phosphatidate cytidylyltransferase catalyzes the conversion of PA into CDP-diacylglycerol. Fifth, CDP-diacylglycerol--glycerol-3-phosphate 3-phosphatidyltransferase synthesizes phosphatidylglycerophosphate (PGP). Sixth, phosphatidylglycerophosphatase and protein-tyrosine phosphatase dephosphorylates PGP to form phosphatidylglycerol (PG). Last, cardiolipin synthase catalyzes the synthesis of cardiolipin by transferring a phosphatidyl group from a second CDP-diacylglycerol to PG. It requires a divalent metal cation cofactor. Newly synthesized cardiolipins undergo remodeling, a process carried out by the enzyme tafazzin. A mutated tafazzin gene disrupts this post-synthetic remodeling and causes Barth syndrome (BTHS), an X-linked human disease (PMID: 16973164). BTHS patients seem to lack acyl specificity and consequently, many potential cardiolipin species can exist (PMID: 16226238).

## Proteins
Phosphatidate cytidylyltransferase 2 (CDS2, O95674); Cardiolipin synthase (CRLS1, Q9UJA2); CDP-diacylglycerol--glycerol-3-phosphate 3-phosphatidyltransferase, mitochondrial (PGS1, Q32NB8); Glycerol-3-phosphate acyltransferase 1, mitochondrial (GPAM, Q9HCL2); Glycerol-3-phosphate dehydrogenase [NAD(+)], cytoplasmic (GPD1, P21695); Phosphatidylglycerophosphatase and protein-tyrosine phosphatase 1 (PTPMT1, Q8WUK0); 1-acyl-sn-glycerol-3-phosphate acyltransferase epsilon (AGPAT5, Q9NUQ2)

## Metabolites
Anteisotridecanoyl-CoA; CDP-DG(a-13:0/i-24:0); CDP-DG(a-17:0/i-12:0); CL(a-13:0/i-24:0/a-17:0/i-12:0); Coenzyme A; Cytidine monophosphate; Cytidine triphosphate; Dihydroxyacetone phosphate; Glycerol 3-phosphate; Hydrogen Ion; Isotetracosanoyl-CoA; LPA(a-13:0/0:0); NAD; NADH; PA(a-13:0/i-24:0); PG(a-13:0/i-24:0); PGP(a-13:0/i-24:0); Phosphate; Pyrophosphate; Water

## Reactions and transport
1. NADH + Dihydroxyacetone phosphate + Hydrogen Ion => NAD + Glycerol 3-phosphate; enzyme: Glycerol-3-phosphate dehydrogenase [NAD(+)], cytoplasmic (GPD1)
2. Anteisotridecanoyl-CoA + Glycerol 3-phosphate => Coenzyme A + LPA(a-13:0/0:0); enzyme: Glycerol-3-phosphate acyltransferase 1, mitochondrial (GPAM)
3. Isotetracosanoyl-CoA + LPA(a-13:0/0:0) => Coenzyme A + PA(a-13:0/i-24:0); enzyme: 1-acyl-sn-glycerol-3-phosphate acyltransferase epsilon (AGPAT5)
4. PA(a-13:0/i-24:0) + Cytidine triphosphate => CDP-DG(a-13:0/i-24:0) + Pyrophosphate; enzyme: Phosphatidate cytidylyltransferase 2 (CDS2); EC 2.7.7.41
5. CDP-DG(a-13:0/i-24:0) + Glycerol 3-phosphate => Cytidine monophosphate + PGP(a-13:0/i-24:0); enzyme: CDP-diacylglycerol--glycerol-3-phosphate 3-phosphatidyltransferase, mitochondrial (PGS1); EC 2.7.8.5
6. Water + PGP(a-13:0/i-24:0) => PG(a-13:0/i-24:0) + Phosphate; enzyme: Phosphatidylglycerophosphatase and protein-tyrosine phosphatase 1 (PTPMT1)
7. PG(a-13:0/i-24:0) + CDP-DG(a-17:0/i-12:0) => Cytidine monophosphate + CL(a-13:0/i-24:0/a-17:0/i-12:0); enzyme: Cardiolipin synthase (CRLS1)

## Linked pathways
Glycolysis via Dihydroxyacetone phosphate

## References
PMID 16678169, PMID 21173190, PMID 22409430, PMID 18238778, PMID 16460752, PMID 24549054, PMID 7772607, PMID 14702039, PMID 17974005